Cysteine and methionine metabolism in an organism or community that the file does not name
Subsystem of Model Exported from COBRA Toolbox (jensenlab/BacterAI), a genome-scale metabolic model of an organism or community that the file does not name. It holds 13 reactions and 13 genes.
The model file names no subsystems; reactions are grouped by the subsystem or pathway that their identifiers have in BiGG, VMH, KEGG or MetaCyc, so a group may be only a fragment of its pathway.

1. serine O-acetyltransferase (R00586), EC 2.3.1.30
   Acetyl-CoA + L-Serine -> CoA + O-Acetyl-L-serine  (cytosol)
   Genes: SSA_2048

2. O3-Acetyl-L-serine acetate-lyase (adding hydrogen sulfide) (R00897), EC 2.5.1.47
   H2S + O-Acetyl-L-serine <-> Acetate + L-Cysteine  (cytosol)
   Genes: SSA_1839

3. O-Acetyl-L-homoserine acetate-lyase (adding methanethiol) (R01287), EC 2.5.1.49
   H2S + O-Acetyl-L-homoserine <-> Acetate + Homocysteine  (cytosol)
   Genes: SSA_0855

4. O-Acetyl-L-homoserine succinate-lyase (adding cysteine) (R03217), EC 2.5.1.48
   L-Cysteine + O-Acetyl-L-homoserine <-> Acetate + H+ + Cystathionine  (cytosol)
   Genes: SSA_1737

5. Beta-cystathionase (R01286), EC 4.4.1.13
   H2O + Cystathionine -> Ammonium + Pyruvate + Homocysteine  (cytosol)
   Genes: SSA_1736

6. S-Adenosyl-L-methionine:L-homocysteine S-methyltransferase (R00650), EC 2.1.1.10
   S-Adenosyl-L-methionine + Homocysteine -> S-Adenosyl-homocysteine + L-Methionine + H+  (cytosol)
   Genes: SSA_1096

7. S-Adenosyl-L-homocysteine homocysteinylribohydrolase (R00194), EC 3.2.2.9
   H2O + S-Adenosyl-homocysteine -> Adenine + S-Ribosylhomocysteine  (cytosol)
   Genes: SSA_1639

8. S-(5-deoxy-D-ribos-5-yl)-L-homocysteine homocysteine-lyase[(4S)-4,5-dihydroxypentan-2,3-dione-forming] (R01291), EC 4.4.1.21
   S-Ribosylhomocysteine -> Homocysteine + (S)-4,5-Dihydroxypentane-2,3-dione  (cytosol)
   Genes: SSA_1853

9. 5-Methyltetrahydropteroyltri-L-glutamate:L-homocysteine (R04405), EC 2.1.1.14
   Homocysteine + 5-Methyltetrahydropteroyltri-L-glutamate -> L-Methionine + Tetrahydropteroyltri-L-glutamate  (cytosol)
   Genes: SSA_0416 or SSA_0917

10. ATP:L-methione S-adenosyltransferase (R00177), EC 2.5.1.6
   H2O + ATP + L-Methionine -> Phosphate + PPi + S-Adenosyl-L-methionine + H+  (cytosol)
   Genes: SSA_1495

11. S-Adenosyl-L-methionine:DNA (cytosine-5-)-methyltransferase (R04858), EC 2.1.1.37
   S-Adenosyl-L-methionine + DNA cytosine -> S-Adenosyl-homocysteine + H+ + DNA 5-methylcytosine  (cytosol)
   Genes: SSA_1812

12. L-Cysteine L-homocysteine-lyase (deaminating) (R00782), EC 4.4.1.13
   H2O + L-Cysteine -> Ammonium + Pyruvate + H+ + H2S  (cytosol)
   Genes: SSA_1736

13. Acetyl-CoA:L-homoserine O-acetyltransferase (R01776), EC 2.3.1.31
   Acetyl-CoA + L-Homoserine <-> CoA + O-Acetyl-L-homoserine  (cytosol)
   Genes: SSA_1420